Pathway: Cutin, suberine and wax biosynthesis - Marinobacter sp. Arc7-DN-1
KEGG pathway mara00073
Organism: Marinobacter sp. Arc7-DN-1 (Prokaryotes > Bacteria > other Gammaproteobacteria > Marinobacter)
Projected from a reference pathway through KEGG orthologs, so not all of it need apply to this organism.
Class: Metabolism > Lipid metabolism

## Reactions
Long-chain acyl-CoA + Primary alcohol => Wax ester. Long-chain acyl-CoA + Long-chain alcohol <=> CoA + Wax ester (R13459, EC 2.3.1.75). Catalysed by wax synthase / diacylglycerol O-acyltransferase: D0851_08035, D0851_09455, D0851_09970, D0851_11565, D0851_16290.
Long-chain acyl-CoA => Long-chain alcohol. Long-chain acyl-CoA + 2 NADPH + 2 H+ <=> Long-chain alcohol + 2 NADP+ + CoA (R10104, EC 1.2.1.84). Catalysed by alcohol-forming fatty acyl-CoA reductase: D0851_17810; alcohol-forming fatty acyl-CoA reductase: D0851_19465.
